One subsystem of The Consensus Genome-Scale Metabolic Model of Yeast (hongzhonglu/digital_cell_course), a genome-scale metabolic model of Saccharomyces cerevisiae S288C: 3 reactions and 2 genes.

1. soluble fumarate reductase, EC 1.3.1.6
   FADH2 + fumarate ⇌ FAD + H+ + succinate  (cytoplasm)
   Genes: FRD1 [YEL047C]
   Evidence: PMID 22672422
   Note: model.S(601,351) curated (PR #222)

2. fumarate reductase (FMN), EC 1.3.1.6
   FMNH2 + fumarate ⇌ FMN + H+ + succinate  (cytoplasm)
   Genes: FRD1 [YEL047C]
   Evidence: PMID 22672422, 12393208
   Note: MetaNetX ID curated (PR #220) | alternative MetaNetX ID MNXR99636 (PR #220) | model.S(601,767) curated (PR #222)

3. succinate:NAD+ oxidoreductase, EC 1.3.1.6
   fumarate + H+ + NADH → NAD + succinate  (mitochondrion)
   Genes: OSM1 [YJR051W]
   Note: added after new annotation (PR #142) | rxnDirection curated (PR #227)

Subsystem: Cellular response to anaerobic conditions